One subsystem of 1305849.3 (emmamglass/PATHGENN), a genome-scale metabolic model of Enterococcus faecium Aus0085: 3 reactions and 1 gene.
The model file names no subsystems; reactions are grouped by the subsystem or pathway that their identifiers have in BiGG, VMH, KEGG or MetaCyc, so a group may be only a fragment of its pathway.
The model names genes by KEGG entries, such as aber:BSR55_11450. These are probably homologs, not this organism's own genes.

1. rxn07804, EC 1.-.-.-
   Trinitrotoluene + 2 NADPH + 2 H+ ⇌ 4-Hydroxylamino-2,6-dinitrotoluene + H2O + 2 NADP  (cytosol)
   Genes: aber:BSR55_11450

2. rxn07807, EC 1.-.-.-
   2 NADH + 2 H+ + Trinitrotoluene ⇌ H2O + 2 NAD + 4-Hydroxylamino-2,6-dinitrotoluene  (cytosol)
   Genes: aber:BSR55_11450

3. rxn07832, EC 1.-.-.-
   2 NADH + 2 H+ + Trinitrotoluene ⇌ 2-Hydroxylamino-4,6-dinitrotoluene + H2O + 2 NAD  (cytosol)
   Genes: aber:BSR55_11450

Subsystem: Nitrotoluene degradation